1174_or_mb1_mdr_rdr_dp_mb2_lib_bz_fix (JorgeAEP/JorgeEspejel_MasterThesis): Redox Metabolism
Organism: an organism or community that the file does not name
4 reactions and 4 genes.
The model file names no subsystems; reactions are grouped by the subsystem or pathway that their identifiers have in BiGG, VMH, KEGG or MetaCyc, so a group may be only a fragment of its pathway.

1. Aldehyde dehydrogenase  formaldehyde  NAD (ALDD1), EC 1.2.1.46
   Formaldehyde + H2O + NAD+ → Formate + 2 H+ + NADH  (cytosol)
   Genes: CMLODL_00964 or CMLODL_03522

2. MYCTR
   2 Mycothiol (reduced) + NADP+ ⇌ H+ + Mycothiol (oxidized - dimer) + NADPH  (cytosol)

3. MYCTR2
   Oxidized glutathione + 2 Mycothiol (reduced) → 2 Reduced glutathione + Mycothiol (oxidized - dimer)  (cytosol)

4. Nitronate Monooxygenase (NMO)
   Ethanolamine + Reduced FMN + O2 → Acetaldehyde + FMN + Nitrite + 6 H+  (cytosol)
   Genes: CMLODL_00930 or CMLODL_04956

Genes: CMLODL_00964, CMLODL_03522, CMLODL_00930, CMLODL_04956